Alanine, aspartate and glutamate metabolism in Shewanella sp.
Subsystem of Shewanella_sp__NWS_MAG_00001__testmultiplegenomes_RAST_fbamodel_SEED_model (TheMEMOLab/SalmonMicrobialGenomeAtlas_SMGA), a genome-scale metabolic model of Shewanella sp.. It holds 17 reactions and 32 genes.
The model file names no subsystems; reactions are grouped by the subsystem or pathway that their identifiers have in BiGG, VMH, KEGG or MetaCyc, so a group may be only a fragment of its pathway.

- H2O + NADP + 4-Oxobutanoate → NADPH + Succinate + 2 H+ in the cytosol_0. Succinate-semialdehyde:NADP+ oxidoreductase (EC 1.2.1.16, 1.2.1.79), encoded by Shewanella_sp._NWS_MAG_00001__testmultiplegenomes.RAST.CDS.399.
- H2O + O2 + L-Aspartate → NH3 + H2O2 + Oxaloacetate in the cytosol_0. L-Aspartic acid:oxygen oxidoreductase (deaminating) (EC 1.4.3.16, 1.4.3.2), encoded by Shewanella_sp._NWS_MAG_00001__testmultiplegenomes.RAST.CDS.393.
- 2-Oxoglutarate + L-Aspartate ⇌ L-Glutamate + Oxaloacetate in the cytosol_0. L-Aspartate:2-oxoglutarate aminotransferase (EC 2.6.1.1), encoded by Shewanella_sp._NWS_MAG_00001__testmultiplegenomes.RAST.CDS.2975 or Shewanella_sp._NWS_MAG_00001__testmultiplegenomes.RAST.CDS.486.
- 2-Oxoglutarate + L-Alanine ⇌ Pyruvate + L-Glutamate in the cytosol_0. L-Alanine:2-oxoglutarate aminotransferase (EC 2.6.1.2), encoded by Shewanella_sp._NWS_MAG_00001__testmultiplegenomes.RAST.CDS.1220.
- H2O + NAD + L-Alanine ⇌ NADH + NH3 + Pyruvate + H+ in the cytosol_0. L-Alanine:NAD+ oxidoreductase (deaminating) (EC 1.4.1.1), encoded by Shewanella_sp._NWS_MAG_00001__testmultiplegenomes.RAST.CDS.149 or Shewanella_sp._NWS_MAG_00001__testmultiplegenomes.RAST.CDS.1954.
- H2O + NAD + L-Glutamate ⇌ NADH + NH3 + 2-Oxoglutarate + H+ in the cytosol_0. L-Glutamate:NAD+ oxidoreductase (deaminating) (EC 1.4.1.2, 1.4.1.3, 1.4.1.4), encoded by Shewanella_sp._NWS_MAG_00001__testmultiplegenomes.RAST.CDS.2714 or Shewanella_sp._NWS_MAG_00001__testmultiplegenomes.RAST.CDS.1261.
- H2O + NADP + L-Glutamate ⇌ NADPH + NH3 + 2-Oxoglutarate + H+ in the cytosol_0. L-Glutamate:NADP+ oxidoreductase (deaminating) (EC 1.4.1.3, 1.4.1.4), encoded by (Shewanella_sp._NWS_MAG_00001__testmultiplegenomes.RAST.CDS.1868 or Shewanella_sp._NWS_MAG_00001__testmultiplegenomes.RAST.CDS.176 or Shewanella_sp._NWS_MAG_00001__testmultiplegenomes.RAST.CDS.1782 or Shewanella_sp._NWS_MAG_00001__testmultiplegenomes.RAST.CDS.829 or Shewanella_sp._NWS_MAG_00001__testmultiplegenomes.RAST.CDS.2441) or Shewanella_sp._NWS_MAG_00001__testmultiplegenomes.RAST.CDS.830 or (Shewanella_sp._NWS_MAG_00001__testmultiplegenomes.RAST.CDS.1486 or Shewanella_sp._NWS_MAG_00001__testmultiplegenomes.RAST.CDS.206).
- NADP + 2 L-Glutamate ⇌ NADPH + 2-Oxoglutarate + L-Glutamine + H+ in the cytosol_0. L-Glutamate:NADP+ oxidoreductase (transaminating) (EC 1.4.1.13), encoded by (Shewanella_sp._NWS_MAG_00001__testmultiplegenomes.RAST.CDS.1868 or Shewanella_sp._NWS_MAG_00001__testmultiplegenomes.RAST.CDS.1782 or Shewanella_sp._NWS_MAG_00001__testmultiplegenomes.RAST.CDS.176 or Shewanella_sp._NWS_MAG_00001__testmultiplegenomes.RAST.CDS.829 or Shewanella_sp._NWS_MAG_00001__testmultiplegenomes.RAST.CDS.2441) and Shewanella_sp._NWS_MAG_00001__testmultiplegenomes.RAST.CDS.830.
- H2O + ATP + L-Aspartate + L-Glutamine → PPi + AMP + L-Glutamate + 2 H+ + L-Asparagine in the cytosol_0. L-aspartate:L-glutamine amido-ligase (AMP-forming) (EC 6.3.5.4), encoded by Shewanella_sp._NWS_MAG_00001__testmultiplegenomes.RAST.CDS.2267 or Shewanella_sp._NWS_MAG_00001__testmultiplegenomes.RAST.CDS.1093.
- ATP + NH3 + L-Glutamate → ADP + Phosphate + L-Glutamine + H+ in the cytosol_0. L-Glutamate:ammonia ligase (ADP-forming) (EC 6.3.1.2), encoded by Shewanella_sp._NWS_MAG_00001__testmultiplegenomes.RAST.CDS.2570 or Shewanella_sp._NWS_MAG_00001__testmultiplegenomes.RAST.CDS.2733.
- H2O + L-Glutamine → NH3 + L-Glutamate in the cytosol_0. L-Glutamine amidohydrolase (EC 3.5.1.2, 3.5.1.38, 6.3.5.4), encoded by (Shewanella_sp._NWS_MAG_00001__testmultiplegenomes.RAST.CDS.3237 or Shewanella_sp._NWS_MAG_00001__testmultiplegenomes.RAST.CDS.1436) or Shewanella_sp._NWS_MAG_00001__testmultiplegenomes.RAST.CDS.1110 or Shewanella_sp._NWS_MAG_00001__testmultiplegenomes.RAST.CDS.1109.
- L-Glutamate + H+ → CO2 + GABA in the cytosol_0. L glutamate 1 carboxy lyase 4 aminobutanoate forming (EC 4.1.1.15), encoded by Shewanella_sp._NWS_MAG_00001__testmultiplegenomes.RAST.CDS.3235 or Shewanella_sp._NWS_MAG_00001__testmultiplegenomes.RAST.CDS.327.
- 2 H2O + NADP + 1-Pyrroline-5-carboxylate ⇌ NADPH + L-Glutamate + H+ in the cytosol_0. S 1 pyrroline 5 carboxylate NADP plus oxidoreductase (EC 1.5.1.12), encoded by Shewanella_sp._NWS_MAG_00001__testmultiplegenomes.RAST.CDS.2711.
- L-Glutamine + D-fructose-6-phosphate → D-Glucosamine phosphate + L-Glutamate in the cytosol_0. L glutamine D fructose 6 phosphate isomerase deaminating (EC 2.6.1.16), encoded by unknown gene.
- H2O + 2 ATP + CO2 + NH3 → 2 ADP + Phosphate + 3 H+ + Carbamoylphosphate in the cytosol_0. Carbon dioxide ammonia ligase ADP forming carbamate phosphorylating (EC 6.3.4.16, 6.3.4.16-), encoded by Shewanella_sp._NWS_MAG_00001__testmultiplegenomes.RAST.CDS.945.
- ATP + L-Aspartate + Citrulline → PPi + AMP + 2 H+ + L-Argininosuccinate in the cytosol_0. L-Citrulline:L-aspartate ligase (AMP-forming) (EC 6.3.4.5), encoded by Shewanella_sp._NWS_MAG_00001__testmultiplegenomes.RAST.CDS.44 or Shewanella_sp._NWS_MAG_00001__testmultiplegenomes.RAST.CDS.818.
- L-Argininosuccinate ⇌ L-Arginine + Fumarate in the cytosol_0. 2 Nomega L argininosuccinate arginine lyase fumarate forming (EC 4.3.2.1), encoded by Shewanella_sp._NWS_MAG_00001__testmultiplegenomes.RAST.CDS.45.